One subsystem of AGORA 1.03 Enterobacter cloacae EcWSU1, a genome-scale metabolic model of Enterobacter cloacae EcWSU1: 11 reactions and 11 genes.

- L-alanine + H+ + Pimeloyl-CoA ⇌ 8-Amino-7-oxononanoate + CO2 + CoA in the cytosol. 8-amino-7-oxononanoate synthase (EC 2.3.1.47), encoded by g.23417.CDS.1454.
- 8-Amino-7-oxononanoate + S-Adenosyl-L-methionine ⇌ S-Adenosyl-4-methylthio-2-oxobutanoate + 7,8-Diaminononanoate in the cytosol. adenosylmethionine-8-amino-7-oxononanoate transaminase (EC 2.6.1.62), encoded by 1045856.3.peg.1277.
- ATP + CO2 + 7,8-Diaminononanoate → ADP + Dethiobiotin + 3 H+ + phosphate in the cytosol. dethiobiotin synthase (EC 6.3.3.3), encoded by 1045856.3.peg.1281.
- S-Adenosyl-L-methionine + Dethiobiotin + Sulfur → Biotin + 5-Deoxyadenosine + H+ + L-methionine in the cytosol. Biotin synthase (EC 2.8.1.6), encoded by 1045856.3.peg.1278.
- L-alanine + H+ + Pimeloyl-ACP ⇌ 8-Amino-7-oxononanoate + acyl carrier protein + CO2 in the cytosol. 8-amino-7-oxononanoate synthase (pimeloyl-ACP) (EC 2.3.1.47), encoded by 1045856.3.peg.1279.
- Biotinyl-5-AMP + Diphosphate → ATP + Biotin + H+ in the cytosol. biotin-[acetyl-CoA-carboxylase] ligase, irreversible, encoded by g.23417.CDS.4241.
- d-biotin d-sulfoxide + H+ + NADH → Biotin + H2O + NAD+ in the cytosol. Biotin sulfoxide reductase, encoded by g.23417.CDS.327.
- d-biotin d-sulfoxide + H+ + NADPH → Biotin + H2O + NADP+ in the cytosol. Biotin sulfoxide reductase (EC 1.-.-.-), encoded by g.23417.CDS.327.
- Holocarboxylase (biotin covalent bound to Lys residue of apoC) + ATP + Bicarbonate → ADP + Carboxybiotin-carboxyl-carrier protein + H+ + phosphate in the cytosol. biotin-carboxyl-carrier-protein:carbon-dioxide ligase (ADP-forming), encoded by g.23417.CDS.3738 and g.23417.CDS.4241 and g.23417.CDS.3502 and g.23417.CDS.4241.
- Biocytin + H2O → Biotin + L-lysinium(1+) in the cytosol. Biotinidase (Biotin) (EC 3.5.1.12), encoded by g.23417.CDS.4376.
- H2O + Pimeloyl-ACP methyl ester → H+ + methanol + Pimeloyl-ACP in the cytosol. Cleavage of ester from pimeloyl-ACP methyl ester (BioH), encoded by 1045856.3.peg.4085.

Subsystem: Biotin metabolism